Cardiolipin Biosynthesis CL(i-14:0/a-13:0/i-20:0/i-14:0)[rac] (SMP0590024)

Organism: Rattus norvegicus
Category: Metabolite Pathway / Metabolic
Propagated by homology from SMP0358817

Summary:
Cardiolipin (CL) is an important component of the inner mitochondrial membrane where it constitutes about 20% of the total lipid composition. It is essential for the optimal function of numerous enzymes that are involved in mitochondrial energy metabolism (Wikipedia). Cardiolipin biosynthesis occurs mainly in the mitochondria, but there also exists an alternative synthesis route for CDP-diacylglycerol that takes place in the endoplasmic reticulum. This second route may supplement this pathway. All membrane-localized enzymes are coloured dark green in the image. First, dihydroxyacetone phosphate (or glycerone phosphate) from glycolysis is used by the cytosolic enzyme glycerol-3-phosphate dehydrogenase [NAD(+)] to synthesize sn-glycerol 3-phosphate. Second, the mitochondrial outer membrane enzyme glycerol-3-phosphate acyltransferase esterifies an acyl-group to the sn-1 position of sn-glycerol 3-phosphate to form 1-acyl-sn-glycerol 3-phosphate (lysophosphatidic acid or LPA). Third, the enzyme 1-acyl-sn-glycerol-3-phosphate acyltransferase converts LPA into phosphatidic acid (PA or 1,2-diacyl-sn-glycerol 3-phosphate) by esterifying an acyl-group to the sn-2 position of the glycerol backbone. PA is then transferred to the inner mitochondrial membrane to continue cardiolipin synthesis. Fourth, magnesium-dependent phosphatidate cytidylyltransferase catalyzes the conversion of PA into CDP-diacylglycerol. Fifth, CDP-diacylglycerol--glycerol-3-phosphate 3-phosphatidyltransferase synthesizes phosphatidylglycerophosphate (PGP). Sixth, phosphatidylglycerophosphatase and protein-tyrosine phosphatase dephosphorylates PGP to form phosphatidylglycerol (PG). Last, cardiolipin synthase catalyzes the synthesis of cardiolipin by transferring a phosphatidyl group from a second CDP-diacylglycerol to PG. It requires a divalent metal cation cofactor.

References:
PMID 15057822, PMID 22673903, PMID 15489334, PMID 15632090